One subsystem of SRR9275485.asm1 (Gibbons-Lab/2021_microbiome_course_data), a genome-scale metabolic model of an organism or community that the file does not name: 191 reactions and 72 genes (part 1 of 2).
The model file names no subsystems; reactions are grouped by the subsystem or pathway that their identifiers have in BiGG, VMH, KEGG or MetaCyc, so a group may be only a fragment of its pathway.

- 1,2-Diacyl-sn-glycerol (didodecanoyl, n-C12:0) [periplasm] → 1,2-Diacyl-sn-glycerol (didodecanoyl, n-C12:0) [cytosol]. 1,2 diacylglycerol transport via flipping (periplasm to cytoplasm, n-C12:0), no gene assigned. MetaNetX MNXR94675.
- 1,2-Diacyl-sn-glycerol (ditetradecanoyl, n-C14:0) [periplasm] → 1,2-Diacyl-sn-glycerol (ditetradecanoyl, n-C14:0) [cytosol]. 1,2 diacylglycerol transport via flipping (periplasm to cytoplasm, n-C14:0), no gene assigned. MetaNetX MNXR94676.
- 1,2-Diacyl-sn-glycerol (ditetradec-7-enoyl, n-C14:1) [periplasm] → 1,2-Diacyl-sn-glycerol (ditetradec-7-enoyl, n-C14:1) [cytosol]. 1,2 diacylglycerol transport via flipping (periplasm to cytoplasm, n-C14:1), no gene assigned. MetaNetX MNXR94677.
- 1,2-Diacyl-sn-glycerol (dihexadecanoyl, n-C16:0) [periplasm] → 1,2-Diacyl-sn-glycerol (dihexadecanoyl, n-C16:0) [cytosol]. 1,2 diacylglycerol transport via flipping (periplasm to cytoplasm, n-C16:0), no gene assigned. MetaNetX MNXR94678.
- 1,2-Diacyl-sn-glycerol (dihexadec-9-enoyl, n-C16:1) [periplasm] → 1,2-Diacyl-sn-glycerol (dihexadec-9-enoyl, n-C16:1) [cytosol]. 1,2 diacylglycerol transport via flipping (periplasm to cytoplasm, n-C16:1), no gene assigned. MetaNetX MNXR94679.
- 1,2-Diacyl-sn-glycerol (dioctadecanoyl, n-C18:0) [periplasm] → 1,2-Diacyl-sn-glycerol (dioctadecanoyl, n-C18:0) [cytosol]. 1,2 diacylglycerol transport via flipping (periplasm to cytoplasm, n-C18:0), no gene assigned. MetaNetX MNXR94680.
- 1,2-Diacyl-sn-glycerol (dioctadec-11-enoyl, n-C18:1) [periplasm] → 1,2-Diacyl-sn-glycerol (dioctadec-11-enoyl, n-C18:1) [cytosol]. 1,2 diacylglycerol transport via flipping (periplasm to cytoplasm, n-C18:1), no gene assigned. MetaNetX MNXR94681.
- 2,5-diketo-D-gluconate [periplasm] + H+ [periplasm] → 2,5-diketo-D-gluconate [cytosol] + H+ [cytosol]. 2 5 diketo D gluconate transport via proton symport  reversible  periplasm, no gene assigned.
- 2-tetradec-7-enoyl-sn-glycerol 3-phosphate [periplasm] → 2-tetradec-7-enoyl-sn-glycerol 3-phosphate [cytosol]. 2-Acyl-sn-glycero-3-phosphatidate (n-C14:1) transporter via facilitated diffusion (periplasm), no gene assigned. MetaNetX MNXR94745.
- 2-Acyl-sn-glycero-3-phosphoethanolamine (n-C12:0) [periplasm] → 2-Acyl-sn-glycero-3-phosphoethanolamine (n-C12:0) [cytosol]. 2-Acyl-sn-glycero-3-phosphoethanolamine (n-C12:0) transporter via facilitated diffusion (periplasm), no gene assigned. MetaNetX MNXR94750.
- 2-Acyl-sn-glycero-3-phosphoethanolamine (n-C14:0) [periplasm] → 2-Acyl-sn-glycero-3-phosphoethanolamine (n-C14:0) [cytosol]. 2-Acyl-sn-glycero-3-phosphoethanolamine (n-C14:0) transporter via facilitated diffusion (periplasm), no gene assigned. MetaNetX MNXR94751.
- 2-Acyl-sn-glycero-3-phosphoethanolamine (n-C14:1) [periplasm] → 2-Acyl-sn-glycero-3-phosphoethanolamine (n-C14:1) [cytosol]. 2-Acyl-sn-glycero-3-phosphoethanolamine (n-C14:1) transporter via facilitated diffusion (periplasm), no gene assigned. MetaNetX MNXR94752.
- 2-Acyl-sn-glycero-3-phosphoethanolamine (n-C16:0) [periplasm] → 2-Acyl-sn-glycero-3-phosphoethanolamine (n-C16:0) [cytosol]. 2-Acyl-sn-glycero-3-phosphoethanolamine (n-C16:0) transporter via facilitated diffusion (periplasm), no gene assigned. MetaNetX MNXR94753.
- 2-Acyl-sn-glycero-3-phosphoethanolamine (n-C16:1) [periplasm] → 2-Acyl-sn-glycero-3-phosphoethanolamine (n-C16:1) [cytosol]. 2-Acyl-sn-glycero-3-phosphoethanolamine (n-C16:1) transporter via facilitated diffusion (periplasm), no gene assigned. MetaNetX MNXR94754.
- 2-Acyl-sn-glycero-3-phosphoethanolamine (n-C18:0) [periplasm] → 2-Acyl-sn-glycero-3-phosphoethanolamine (n-C18:0) [cytosol]. 2-Acyl-sn-glycero-3-phosphoethanolamine (n-C18:0) transporter via facilitated diffusion (periplasm), no gene assigned. MetaNetX MNXR94755.
- 2-Acyl-sn-glycero-3-phosphoethanolamine (n-C18:1) [periplasm] → 2-Acyl-sn-glycero-3-phosphoethanolamine (n-C18:1) [cytosol]. 2-Acyl-sn-glycero-3-phosphoethanolamine (n-C18:1) transporter via facilitated diffusion (periplasm), no gene assigned. MetaNetX MNXR94756.
- 3-Methylbutanoic acid [periplasm] + Sodium [periplasm] → 3-Methylbutanoic acid [cytosol] + Sodium [cytosol]. Na+/Isovalerate symport (periplasm), no gene assigned. MetaNetX MNXR94917.
- 4-Hydroxybenzoate [cytosol] + H+ [periplasm] → 4-Hydroxybenzoate [periplasm] + H+ [cytosol]. 4-hydroxybenzoate transport out via antiporter, encoded by k141_109_57.
- Acetaldehyde [periplasm] ⇌ Acetaldehyde [cytosol]. Acetaldehyde reversible transport (periplasm), spontaneous (no gene). MetaNetX MNXR95212.
- N-Acetyl-D-glucosamine [periplasm] + Phosphoenolpyruvate [cytosol] → N-Acetyl-D-glucosamine 6-phosphate [cytosol] + Pyruvate [cytosol]. N-Acetyl-D-glucosamine transport via PEP:Pyr PTS  (periplasm), encoded by k141_123_54. MetaNetX MNXR95253.
- Acetate [periplasm] + Sodium [periplasm] → Acetate [cytosol] + Sodium [cytosol]. Na+/Acetate symport (periplasm), no gene assigned. MetaNetX MNXR95430.
- Adenine [periplasm] + H+ [periplasm] → Adenine [cytosol] + H+ [cytosol]. Adenine transport via proton symport (reversible) (periplasm), encoded by k141_150_69. Rhea 28719, 28720; MetaNetX MNXR95446.
- Adenosine [periplasm] + H+ [periplasm] → Adenosine [cytosol] + H+ [cytosol]. Adenosine transport in via proton symport (periplasm), encoded by k141_136_22. Rhea 29987, 29988; MetaNetX MNXR95461.
- 2-Aminoethylphosphonate [periplasm] + ATP [cytosol] + H2O [cytosol] → 2-Aminoethylphosphonate [cytosol] + ADP [cytosol] + H+ [cytosol] + Phosphate [cytosol]. AEP transport via ABC system periplasm, encoded by k141_28_7. Rhea 32775, 32776; MetaNetX MNXR95498.
- Ampicillin [periplasm] → Ampicillin [cytosol]. Ampicilin transport  periplasm, no gene assigned.
- L-Arabinose [periplasm] + ATP [cytosol] + H2O [cytosol] → ADP [cytosol] + L-Arabinose [cytosol] + H+ [cytosol] + Phosphate [cytosol]. L-arabinose transport via ABC system (periplasm) (EC 3.6.3.17), encoded by k141_100_134. MetaNetX MNXR95935.
- L-Arabinose [periplasm] + H+ [periplasm] → L-Arabinose [cytosol] + H+ [cytosol]. L-arabinose transport via proton symport (periplasm), encoded by k141_9_47. MetaNetX MNXR95936.
- Agmatine [cytosol] + L-Arginine [periplasm] ⇌ Agmatine [periplasm] + L-Arginine [cytosol]. Arginine/agmatine antiport (periplasm), no gene assigned. Rhea 29651, 29652; MetaNetX MNXR95938.
- L-Arginine [periplasm] + ATP [cytosol] + H2O [cytosol] → ADP [cytosol] + L-Arginine [cytosol] + H+ [cytosol] + Phosphate [cytosol]. L-arginine transport via ABC system (periplasm) (EC 3.6.3.21), encoded by k141_100_12 or k141_136_26 or k141_28_7. Rhea 29879, 29880; MetaNetX MNXR95952.
- Arsenate [periplasm] + H+ [periplasm] → Arsenate [cytosol] + H+ [cytosol]. Arsenate reversible transport via symport (periplasm), encoded by k141_170_91. MetaNetX MNXR96074.
- L-Aspartate [periplasm] + ATP [cytosol] + H2O [cytosol] → ADP [cytosol] + L-Aspartate [cytosol] + H+ [cytosol] + Phosphate [cytosol]. L-aspartate transport via ABC system (periplasm) (EC 3.6.3.21), encoded by k141_100_12 or k141_13_102 or k141_28_7. Rhea 29039, 29040; MetaNetX MNXR96103.
- L-Aspartate [periplasm] ⇌ L-Aspartate [cytosol]. L-aspartate uptake via facillitated diffusion, encoded by k141_135_324.
- L-Aspartate [periplasm] + Succinate [cytosol] ⇌ L-Aspartate [cytosol] + Succinate [periplasm]. Succinate:aspartate antiporter (periplasm), encoded by k141_85_61. Rhea 29343, 29344; MetaNetX MNXR104611.
- Succinate [periplasm] ⇌ Succinate [cytosol]. Succinate transport via diffusion in (periplasm), encoded by k141_135_324.
- Fumarate [periplasm] + Succinate [cytosol] ⇌ Fumarate [cytosol] + Succinate [periplasm]. Succinate:fumarate antiporter (periplasm), encoded by k141_85_61. Rhea 29323, 29324; MetaNetX MNXR104633.
- Fumarate [periplasm] ⇌ Fumarate [cytosol]. Fumarate transport via diffusion in (periplasm), encoded by k141_135_324.
- 3 H+ [periplasm] + Succinate [periplasm] → 3 H+ [cytosol] + Succinate [cytosol]. Succintate transport via proton symport (3 H) (periplasm), encoded by k141_85_61. MetaNetX MNXR104621.
- L-Malate [periplasm] + Succinate [cytosol] ⇌ L-Malate [cytosol] + Succinate [periplasm]. Succinate:malate antiporter (periplasm), encoded by k141_85_61. Rhea 29327, 29328; MetaNetX MNXR97456.
- Succinate [cytosol] + D-tartrate [periplasm] ⇌ Succinate [periplasm] + D-tartrate [cytosol]. Succinate:D-tartrate antiporter (periplasm), encoded by k141_85_61. Rhea 34763, 34764; MetaNetX MNXR104642.
- D-tartrate [periplasm] ⇌ D-tartrate [cytosol]. D Tartrate facilitated transport periplasm, encoded by k141_28_27. Rhea 35199, 35200; MetaNetX MNXR104722.
- L-Aspartate [periplasm] + 3 H+ [periplasm] → L-Aspartate [cytosol] + 3 H+ [cytosol]. L-asparate transport via proton symport (3 H) (periplasm), encoded by k141_85_61. MetaNetX MNXR96105.
- Butyrate (n-C4:0) [periplasm] + Sodium [periplasm] → Butyrate (n-C4:0) [cytosol] + Sodium [cytosol]. Butyrate transport via sodium symport (periplasm), no gene assigned. MetaNetX MNXR96354.
- Benzoate [periplasm] + H+ [periplasm] → Benzoate [cytosol] + H+ [cytosol]. Benzoate transport in via proton symport (periplasm), no gene assigned. MetaNetX MNXR96371.
- ATP [cytosol] + Calcium [periplasm] + H2O [cytosol] → ADP [cytosol] + Calcium [cytosol] + H+ [cytosol] + Phosphate [cytosol]. Calcium transport via ABC system (periplasm) (EC 3.6.3.8), encoded by k141_50_120. Rhea 18105, 18106; MetaNetX MNXR96434.
- ATP [cytosol] + Choline [periplasm] + H2O [cytosol] → ADP [cytosol] + Choline [cytosol] + H+ [cytosol] + Phosphate [cytosol]. Choline transport via ABC system (periplasm), encoded by k141_13_42 or (k141_13_42 and k141_13_43). Rhea 38715, 38716; MetaNetX MNXR96691.
- Chloramphenicol [periplasm] → Chloramphenicol [cytosol]. Chloramphenicol transport via diffusion  periplasm to cytosol, no gene assigned.
- CO2 [periplasm] ⇌ CO2 [cytosol]. CO2 transporter via diffusion (periplasm), spontaneous (no gene). MetaNetX MNXR96810.
- ATP [cytosol] + Crotonobetaine [periplasm] + H2O [cytosol] → ADP [cytosol] + Crotonobetaine [cytosol] + H+ [cytosol] + Phosphate [cytosol]. Crotonobetaine transport via ABC system (periplasm), encoded by k141_13_42 and k141_13_43. MetaNetX MNXR96938.
- Crotonobetaine [periplasm] + H+ [periplasm] ⇌ Crotonobetaine [cytosol] + H+ [cytosol]. Cronobetaine outward transport (H+ antiport), no gene assigned. MetaNetX MNXR96939.
- ATP [cytosol] + Copper [periplasm] + H2O [cytosol] → ADP [cytosol] + Copper [cytosol] + H+ [cytosol] + Phosphate [cytosol]. Copper transport via ABC system (periplasm) (EC 3.6.3.4), encoded by k141_135_287 or k141_26_71. Rhea 10376, 10377; MetaNetX MNXR96952.
- Cytidine [periplasm] + H+ [periplasm] → Cytidine [cytosol] + H+ [cytosol]. Cytidine transport in via proton symport (periplasm), encoded by k141_136_22. Rhea 29983, 29984; MetaNetX MNXR97044.
- Carbon monoxide [periplasm] ⇌ Carbon monoxide [cytosol]. Co transport via diffusion (periplasm to cytosol), spontaneous (no gene). MetaNetX MNXR96863.
- Deoxyadenosine [periplasm] + H+ [periplasm] → Deoxyadenosine [cytosol] + H+ [cytosol]. Deoxyadenosine transport in via proton symport (periplasm), encoded by k141_136_22. Rhea 29979, 29980; MetaNetX MNXR97080.
- D-Alanine [periplasm] + ATP [cytosol] + H2O [cytosol] → ADP [cytosol] + D-Alanine [cytosol] + H+ [cytosol] + Phosphate [cytosol]. D-alanine transport via ABC peptide transporter, encoded by k141_43_60.
- Deoxycytidine [periplasm] + H+ [periplasm] → Deoxycytidine [cytosol] + H+ [cytosol]. Deoxycytidine transport in via proton symport (periplasm), encoded by k141_136_22. Rhea 29975, 29976; MetaNetX MNXR97209.
- Deoxyguanosine [periplasm] + H+ [periplasm] → Deoxyguanosine [cytosol] + H+ [cytosol]. Deoxyguanosine transport in via proton symport (periplasm), encoded by k141_136_22. MetaNetX MNXR97325.
- Deoxyinosine [periplasm] + H+ [periplasm] → Deoxyinosine [cytosol] + H+ [cytosol]. Deoxyinosine transport in via proton symport (periplasm), encoded by k141_136_22. Rhea 29971, 29972; MetaNetX MNXR97465.
- Deoxyribose [periplasm] + H+ [periplasm] → Deoxyribose [cytosol] + H+ [cytosol]. Deoxy D ribose transport via proton symport periplasm, encoded by k141_46_31. MetaNetX MNXR97784.
- Deoxyuridine [periplasm] + H+ [periplasm] → Deoxyuridine [cytosol] + H+ [cytosol]. Deoxyuridine transport in via proton symport (periplasm), encoded by k141_136_22. Rhea 29967, 29968; MetaNetX MNXR97820.
- 1-deoxy-D-xylulose [periplasm] + H+ [periplasm] → 1-deoxy-D-xylulose [cytosol] + H+ [cytosol]. 1-deoxy-d-xyluose transport, no gene assigned. MetaNetX MNXR97834.
- H+ [periplasm] + D-Lactate [periplasm] → H+ [cytosol] + D-Lactate [cytosol]. D-lactate transport via proton symport (periplasm), encoded by k141_170_96. MetaNetX MNXR97838.
- Ethanolamine [periplasm] + H+ [periplasm] → Ethanolamine [cytosol] + H+ [cytosol]. Ethanolamine transport in via proton symport, encoded by k141_72_12. MetaNetX MNXR97975.
- Ethanol [periplasm] ⇌ Ethanol [cytosol]. Ethanol reversible transport via diffusion (periplasm), spontaneous (no gene). Rhea 35267, 35268; MetaNetX MNXR97980.
- ATP [cytosol] + CoA [cytosol] + H+ [periplasm] + Pentanoate [periplasm] → AMP [cytosol] + H+ [cytosol] + Diphosphate [cytosol] + Pentanoyl-CoA [cytosol]. Fatty-acid--CoA ligase (pentanoate / valerate transport via vectoral Co-A coupling), encoded by k141_14_18 or k141_170_104. MetaNetX MNXR99203.
- Formaldehyde [periplasm] ⇌ Formaldehyde [cytosol]. Formaldehyde transport via diffusion (periplasm), spontaneous (no gene). MetaNetX MNXR99238.
- Iron (Fe3+) [periplasm] + GTP [cytosol] + H2O [cytosol] → Iron (Fe3+) [cytosol] + GDP [cytosol] + H+ [cytosol] + Phosphate [cytosol]. Iron (III) transport via ABC system (GTP) (periplasm), encoded by k141_107_71. MetaNetX MNXR99513.
- ATP [cytosol] + Enterochelin [cytosol] + H2O [cytosol] → ADP [cytosol] + Enterochelin [periplasm] + H+ [cytosol] + Phosphate [cytosol]. Enterochelin transport2 via ABC system periplasm, encoded by k141_135_253. MetaNetX MNXR99542.
- D-Fructose [periplasm] + Phosphoenolpyruvate [cytosol] → D-Fructose 6-phosphate [cytosol] + Pyruvate [cytosol]. Fructose transport via PEP:Pyr PTS (f6p generating) (periplasm), encoded by k141_123_54. MetaNetX MNXR99662.
- D-Fructose [periplasm] + Phosphoenolpyruvate [cytosol] → D-Fructose 1-phosphate [cytosol] + Pyruvate [cytosol]. D-fructose transport via PEP:Pyr PTS (periplasm), encoded by k141_123_54. MetaNetX MNXR99661.
- L-Fucose [periplasm] + H+ [periplasm] → L-Fucose [cytosol] + H+ [cytosol]. L-fucose transport via proton symport (periplasm), encoded by k141_165_11. MetaNetX MNXR99703.
- Fumarate [periplasm] + 3 H+ [periplasm] → Fumarate [cytosol] + 3 H+ [cytosol]. Fumarate transport via proton symport (3 H) (periplasm), encoded by k141_85_61. MetaNetX MNXR99712.
- D-Galactarate [periplasm] + H+ [periplasm] → D-Galactarate [cytosol] + H+ [cytosol]. D-galactarte transport via proton symport, reversible (periplasm), encoded by k141_9_3. MetaNetX MNXR99962.
- ATP [cytosol] + D-Galactose [periplasm] + H2O [cytosol] → ADP [cytosol] + D-Galactose [cytosol] + H+ [cytosol] + Phosphate [cytosol]. D-galactose transport via ABC system (periplasm) (EC 3.6.3.17), encoded by k141_118_11. MetaNetX MNXR100023.
- ATP [cytosol] + D-Glucose [periplasm] + H2O [cytosol] → ADP [cytosol] + D-Glucose [cytosol] + H+ [cytosol] + Phosphate [cytosol]. D-glucose transport via ABC system (periplasm) (EC 3.6.3.17), encoded by k141_118_11 or k141_136_26. MetaNetX MNXR100236.
- D-Glucose [periplasm] + Phosphoenolpyruvate [cytosol] → D-Glucose 6-phosphate [cytosol] + Pyruvate [cytosol]. D-glucose transport via PEP:Pyr PTS (periplasm), encoded by k141_123_54. MetaNetX MNXR100237.
- D-Glucose [periplasm] + H+ [periplasm] → D-Glucose [cytosol] + H+ [cytosol]. D-glucose transport in via proton symport (periplasm), encoded by k141_9_47. MetaNetX MNXR100238.
- ATP [cytosol] + L-Glutamine [periplasm] + H2O [cytosol] → ADP [cytosol] + L-Glutamine [cytosol] + H+ [cytosol] + Phosphate [cytosol]. L-glutamine transport via ABC system (periplasm) (EC 3.6.3.21), encoded by k141_100_12 or k141_156_31. Rhea 29895, 29896; MetaNetX MNXR100258.
- 4-Aminobutanoate [cytosol] + L-Glutamate [periplasm] ⇌ 4-Aminobutanoate [periplasm] + L-Glutamate [cytosol]. 4-aminobutyrate/glutamate antiport (periplasm), encoded by k141_100_57. Rhea 28919, 28920; MetaNetX MNXR100276.
- ATP [cytosol] + L-Glutamate [periplasm] + H2O [cytosol] → ADP [cytosol] + L-Glutamate [cytosol] + H+ [cytosol] + Phosphate [cytosol]. L-glutamate transport via ABC system (periplasm) (EC 3.6.3.21), encoded by k141_100_12 or k141_13_102 or k141_28_7. Rhea 29035, 29036; MetaNetX MNXR100299.
- Glycolate [periplasm] + H+ [periplasm] → Glycolate [cytosol] + H+ [cytosol]. Glycolate transport via proton symport, reversible (periplasm), encoded by k141_170_96. Rhea 29411, 29412; MetaNetX MNXR100334.
- Glycerol [cytosol] ⇌ Glycerol [periplasm]. Glycerol transport via channel (periplasm), spontaneous (no gene). Rhea 29675, 29676; MetaNetX MNXR100343.
- ATP [cytosol] + Reduced glutathione [cytosol] + H2O [cytosol] → ADP [cytosol] + Reduced glutathione [periplasm] + H+ [cytosol] + Phosphate [cytosol]. Glutathione export via ABC system (cytoplasm to periplasm), encoded by k141_135_253 or k141_8_61 or (k141_135_253 and k141_8_61) or (k141_28_144 and k141_8_61). Rhea 29787, 29788; MetaNetX MNXR100447.
- Guanine [periplasm] + H+ [periplasm] → Guanine [cytosol] + H+ [cytosol]. Guanine transport in via proton symport (periplasm), encoded by k141_150_69. MetaNetX MNXR100466.
- Guanine [periplasm] ⇌ Guanine [cytosol]. Guanine transport via diffusion (periplasm), encoded by k141_150_69. MetaNetX MNXR100465.
- H2O [periplasm] ⇌ H2O [cytosol]. H2O transport via diffusion (periplasm), spontaneous (no gene). Rhea 29667, 29668; MetaNetX MNXR98641.
- Hydrogen [periplasm] ⇌ Hydrogen [cytosol]. Hydrogen transport diffusion (periplasm), spontaneous (no gene). MetaNetX MNXR100495.
- Mercury charged 2 [periplasm] → Mercury charged 2 [cytosol]. Mercury  Hg2  transport via diffusion  periplasm to cytoplasm, no gene assigned.
- ATP [cytosol] + H2O [cytosol] + L-Isoleucine [periplasm] → ADP [cytosol] + H+ [cytosol] + L-Isoleucine [cytosol] + Phosphate [cytosol]. L-isoleucine transport via ABC system (periplasm), encoded by k141_28_7 or k141_28_9 or k141_43_60 or (k141_100_134 and k141_28_9) or (k141_13_102 and k141_28_9). Rhea 29819, 29820; MetaNetX MNXR100821.
- H+ [periplasm] + Indole [periplasm] → H+ [cytosol] + Indole [cytosol]. Indole transport via proton symport, irreversible (periplasm), encoded by k141_141_24 or (k141_141_24 and k141_87_58). Rhea 29227, 29228; MetaNetX MNXR100835.
- L-alanine-L-glutamate [periplasm] + H+ [periplasm] → L-alanine-L-glutamate [cytosol] + H+ [cytosol]. L-alanyl-L-glutamate transport in via proton symport (periplasm), no gene assigned. Rhea 35131, 35132; MetaNetX MNXR101006.
- ATP [cytosol] + H2O [cytosol] + L-Leucine [periplasm] → ADP [cytosol] + H+ [cytosol] + L-Leucine [cytosol] + Phosphate [cytosol]. L-leucine transport via ABC system (periplasm), encoded by k141_28_7 or k141_28_9 or k141_43_60 or (k141_100_134 and k141_28_9) or (k141_13_102 and k141_28_9). Rhea 29807, 29808; MetaNetX MNXR101054.
- H+ [periplasm] + L-Lyxose [periplasm] → H+ [cytosol] + L-Lyxose [cytosol]. L-Lyxose transport via proton symport (periplasm), encoded by k141_14_41. MetaNetX MNXR101271.
- H+ [periplasm] + L-Lactate [periplasm] → H+ [cytosol] + L-Lactate [cytosol]. L-lactate reversible transport via proton symport (periplasm), encoded by k141_170_96. Rhea 29415, 29416; MetaNetX MNXR101277.
- 3 H+ [periplasm] + L-Malate [periplasm] → 3 H+ [cytosol] + L-Malate [cytosol]. Malate transport via proton symport (3 H) (periplasm), encoded by k141_85_61. MetaNetX MNXR101371.
- H+ [periplasm] + Melibiose [periplasm] → H+ [cytosol] + Melibiose [cytosol]. Melibiose transport in via symport (periplasm), encoded by k141_11_73. MetaNetX MNXR138587.
- Methanol [periplasm] ⇌ Methanol [cytosol]. Methanol reversible transport via diffusion (periplasm), spontaneous (no gene). Rhea 34871, 34872; MetaNetX MNXR101464.
- H+ [periplasm] + 1-O-methyl-Beta-D-glucuronate [periplasm] → H+ [cytosol] + 1-O-methyl-Beta-D-glucuronate [cytosol]. 1-O-methyl-Beta-D-glucuronate transport via proton symport (periplasm), encoded by k141_11_73.
- ATP [cytosol] + H2O [cytosol] + L-Methionine [periplasm] → ADP [cytosol] + H+ [cytosol] + L-Methionine [cytosol] + Phosphate [cytosol]. L-methionine transport via ABC system (periplasm), encoded by k141_156_22 or k141_168_10 or k141_28_7 or k141_99_23 or (k141_105_14 and k141_156_22) or (k141_105_14 and k141_168_10) or (k141_105_15 and k141_168_10). Rhea 29779, 29780; MetaNetX MNXR101489.
- H+ [periplasm] + Magnesium [periplasm] → H+ [cytosol] + Magnesium [cytosol]. Magnesium transport in via proton symport (periplasm), encoded by k141_170_86. MetaNetX MNXR101553.
- M-Xylene [periplasm] ⇌ M-Xylene [cytosol]. Passive diffusion, no gene assigned. MetaNetX MNXR101794.
- Nitrogen [periplasm] ⇌ Nitrogen [cytosol]. Nitrogen exchange, diffusion (periplasm), no gene assigned. MetaNetX MNXR101799.
- H+ [periplasm] + Ammonium [cytosol] → H+ [cytosol] + Ammonium [periplasm]. Ammonia transport out via proton antiport, encoded by k141_85_17.
- ATP [cytosol] + H2O [cytosol] + Nitrate [periplasm] → ADP [cytosol] + H+ [cytosol] + Nitrate [cytosol] + Phosphate [cytosol]. Nitrate transport via ABC system (periplasm) (EC 3.6.3.26), encoded by k141_43_39 or k141_83_95. Rhea 13181, 13182; MetaNetX MNXR101991.
- ATP [cytosol] + H2O [cytosol] + Ornithine [periplasm] → ADP [cytosol] + H+ [cytosol] + Ornithine [cytosol] + Phosphate [cytosol]. Ornithine transport via ABC system (periplasm) (EC 3.6.3.21), encoded by k141_136_26 or k141_46_42. Rhea 29883, 29884; MetaNetX MNXR102222.
- ATP [cytosol] + H2O [cytosol] + 1,2-didodecanoyl-sn-glycerol 3-phosphate [cytosol] → ADP [cytosol] + H+ [cytosol] + 1,2-didodecanoyl-sn-glycerol 3-phosphate [periplasm] + Phosphate [cytosol]. Phosphatidate transport via ABC system (n-C12:0, periplasm), encoded by k141_135_253. MetaNetX MNXR102304.

Subsystem: Transport, Inner Membrane